HEPARAN SULFATE DEGRADATION in an organism or community that the file does not name
Subsystem of AUG15_reduced_model_CF_ZeLa_P8_Bio145 (LewisLabUCSD/iCHO3K), a genome-scale metabolic model of an organism or community that the file does not name. It holds 27 reactions and 8 genes.

1. heparan sulfate proteoglycan protease, lysosome (endosome)
   h2o + heparan sulfate proteoglycan -> protein-linked serine residue (glycosaminoglycan attachment site) + heparan sulfate, free chain  (lysosome)

2. N-acetylglucosamine-6-sulfatase, lysosomal
   h2o + heparan sulfate, free chain <-> H+ + sulfate + heparan sulfate, degradation product 1  (lysosome)
   Genes: Gns

3. heparan-N-sulfatase, lysosomal
   h2o + heparan sulfate, degradation product 1 -> H+ + sulfate + heparan sulfate, degradation product 2  (lysosome)
   Genes: Sgsh

4. heparan-glucosaminide N-acetyltransferase, lysosomal
   acetyl-coa [cytosol] + heparan sulfate, degradation product 2 [lysosome] -> CoA [cytosol] + H+ [lysosome] + heparan sulfate, degradation product 3 [lysosome]
   Genes: Hgsnat

5. alpha-N-acetylglucosaminidase, lysosomal
   h2o + heparan sulfate, degradation product 3 -> n-acetyl-d-glucosamine + heparan sulfate, degradation product 4  (lysosome)
   Genes: Naglu

6. alpha-L-iduronidase, lysosomal
   h2o + heparan sulfate, degradation product 4 -> l-iduronate + heparan sulfate, degradation product 5  (lysosome)
   Genes: Idua

7. N-acetylglucosamine-6-sulfatase, lysosomal
   h2o + heparan sulfate, degradation product 5 <-> H+ + sulfate + heparan sulfate, degradation product 6  (lysosome)
   Genes: Gns

8. heparan-N-sulfatase, lysosomal
   h2o + heparan sulfate, degradation product 6 -> H+ + sulfate + heparan sulfate, degradation product 7  (lysosome)
   Genes: Sgsh

9. heparan-glucosaminide N-acetyltransferase, lysosomal
   acetyl-coa [cytosol] + heparan sulfate, degradation product 7 [lysosome] -> CoA [cytosol] + H+ [lysosome] + heparan sulfate, degradation product 8 [lysosome]
   Genes: Hgsnat

10. alpha-N-acetylglucosaminidase, lysosomal
   h2o + heparan sulfate, degradation product 8 -> n-acetyl-d-glucosamine + heparan sulfate, degradation product 9  (lysosome)
   Genes: Naglu

11. beta-glucuronidase, lysosomal
   h2o + heparan sulfate, degradation product 9 -> d-glucuronate + heparan sulfate, degradation product 10  (lysosome)
   Genes: Hpse or Gusb

12. N-acetylglucosamine-3-sulfatase, lysosomal
   h2o + heparan sulfate, degradation product 10 <-> H+ + sulfate + heparan sulfate, degradation product 11  (lysosome)

13. N-acetylglucosamine-6-sulfatase, lysosomal
   h2o + heparan sulfate, degradation product 11 <-> H+ + sulfate + heparan sulfate, degradation product 12  (lysosome)
   Genes: Gns

14. heparan-N-sulfatase, lysosomal
   h2o + heparan sulfate, degradation product 12 -> H+ + sulfate + heparan sulfate, degradation product 13  (lysosome)
   Genes: Sgsh

15. heparan-glucosaminide N-acetyltransferase, lysosomal
   acetyl-coa [cytosol] + heparan sulfate, degradation product 13 [lysosome] -> CoA [cytosol] + H+ [lysosome] + heparan sulfate, degradation product 14 [lysosome]
   Genes: Hgsnat

16. alpha-N-acetylglucosaminidase, lysosomal
   h2o + heparan sulfate, degradation product 14 -> n-acetyl-d-glucosamine + heparan sulfate, degradation product 15  (lysosome)
   Genes: Naglu

17. iduronate-2-sulfatase, lysosomal
   h2o + heparan sulfate, degradation product 15 -> H+ + sulfate + heparan sulfate, degradation product 16  (lysosome)
   Genes: Ids

18. alpha-L-iduronidase, lysosomal
   h2o + heparan sulfate, degradation product 16 -> l-iduronate + heparan sulfate, degradation product 17  (lysosome)
   Genes: Idua

19. N-acetylglucosamine-3-sulfatase, lysosomal
   h2o + heparan sulfate, degradation product 17 <-> H+ + sulfate + heparan sulfate, degradation product 18  (lysosome)

20. heparan-N-sulfatase, lysosomal
   h2o + heparan sulfate, degradation product 18 -> H+ + sulfate + heparan sulfate, degradation product 19  (lysosome)
   Genes: Sgsh

21. heparan-glucosaminide N-acetyltransferase, lysosomal
   acetyl-coa [cytosol] + heparan sulfate, degradation product 19 [lysosome] -> CoA [cytosol] + H+ [lysosome] + heparan sulfate, degradation product 20 [lysosome]
   Genes: Hgsnat

22. alpha-N-acetylglucosaminidase, lysosomal
   h2o + heparan sulfate, degradation product 20 -> n-acetyl-d-glucosamine + heparan sulfate, degradation product 21  (lysosome)
   Genes: Naglu

23. iduronate-2-sulfatase, lysosomal
   h2o + heparan sulfate, degradation product 21 -> H+ + sulfate + heparan sulfate, degradation product 22  (lysosome)
   Genes: Ids

24. alpha-L-iduronidase, lysosomal
   h2o + heparan sulfate, degradation product 22 -> l-iduronate + heparan sulfate, degradation product 23  (lysosome)
   Genes: Idua

25. N-acetylglucosamine-3-sulfatase, lysosomal
   h2o + heparan sulfate, degradation product 23 <-> H+ + sulfate + heparan sulfate, degradation product 24  (lysosome)

26. alpha-N-acetylglucosaminidase, lysosomal
   h2o + heparan sulfate, degradation product 24 -> n-acetyl-d-glucosamine + heparan sulfate, degradation product 25  (lysosome)
   Genes: Naglu

27. degradation of proteoglycan linkage region, lysosomal
   3 h2o + heparan sulfate, degradation product 25 -> 2 d-galactose + d-glucuronate + aldehydo-d-xylose  (lysosome)